One subsystem of Path2Models BMID000000140822, a genome-scale metabolic model of Pantoea ananatis LMG 5342: 20 reactions and 27 genes.
The model assigns no subsystems; reactions are grouped by the KEGG pathway of their KEGG reaction, so a group may be only a fragment of its pathway. Arrows are two-way because the pipeline did not curate directions.

- sedoheptulose 7-phosphate(2-) <=> D-glycero-beta-D-manno-heptose 7-phosphate in the intracellular. D-glycero-beta-D-manno-heptose-7-phosphate aldose-ketose-isomerase (EC 5.3.1.28), encoded by PANA5342_3430.
- H(+) + D-glycero-beta-D-manno-heptose 1,7-bisphosphate + ADP <=> D-glycero-beta-D-manno-heptose 7-phosphate + ATP in the intracellular. ATP:D-glycero-beta-D-manno-heptose 7-phosphate 1-phosphotransferase (EC 2.7.1.167), encoded by PANA5342_0679.
- D-glycero-beta-D-manno-heptose 1,7-bisphosphate + H2O <=> D-glycero-beta-D-manno-heptose 1-phosphate + phosphate in the intracellular. D-glycero-beta-D-manno-heptose 1,7-bisphosphate 7-phosphohydrolase (EC 3.1.3.82), encoded by PANA5342_3485 or MetaCyc_GJWO_3545_MONOMER.
- H(+) + D-glycero-beta-D-manno-heptose 1-phosphate + ATP <=> diphosphate(3-) + ADP-D-glycero-D-manno-heptose(2-) in the intracellular. ATP:D-glycero-beta-D-manno-heptose 1-phosphate adenylyltransferase (EC 2.7.7.70), encoded by PANA5342_0679 or MetaCyc_GJWO_699_MONOMER.
- ADP-D-glycero-D-manno-heptose(2-) <=> ADP-L-glycero-beta-D-manno-heptose in the intracellular. ADP-D-glycero-D-manno-heptose 6-epimerase (EC 5.1.3.20), encoded by PANA5342_0149 or MetaCyc_GJWO_153_MONOMER.
- H(+) + diphosphate(3-) + CMP-3-deoxy-D-manno-octulosonate <=> CTP(3-) + 3-deoxy-D-manno-octulosonate in the intracellular. CTP:3-deoxy-D-manno-octulosonate cytidylyltransferase (EC 2.7.7.38), encoded by PANA5342_2918 or MetaCyc_GJWO_2963_MONOMER.
- phosphate + 3-deoxy-D-manno-octulosonate <=> 8-phosphonato-3-deoxy-D-manno-oct-2-ulosonate(3-) + H2O in the intracellular. 3-Deoxy-D-manno-octulosonate-8-phosphate 8-phosphohydrolase (EC 3.1.3.45), encoded by PANA5342_3871 or MetaCyc_GJWO_3936_MONOMER.
- D-arabinose 5-phosphate + H2O + phosphoenolpyruvate <=> 8-phosphonato-3-deoxy-D-manno-oct-2-ulosonate(3-) + phosphate in the intracellular. phosphoenolpyruvate:D-arabinose-5-phosphate C-(1-carboxyvinyl)transferase (phosphate-hydrolysing, 2-carboxy-2-oxoethyl-forming) (EC 2.5.1.55, 4.1.2.16), encoded by PANA5342_2568 or MetaCyc_GJWO_2610_MONOMER.
- holo-[acyl-carrier protein] + Kdo2-lipid A(6-) <=> (KDO)2-(lauroyl)-lipid IVA + myristoyl-[acyl-carrier protein] in the intracellular. R05075 (EC 2.3.1.-), encoded by PANA5342_1969.
- (KDO)2-(lauroyl)-lipid IVA + holo-[acyl-carrier protein] <=> a dodecanoyl-[acp] + (KDO)2-lipid IVA in the intracellular. R05146 (EC 2.3.1.-), encoded by PANA5342_2782.
- H(+) + CMP + (KDO)2-lipid IVA <=> (KDO)-lipid IVA + CMP-3-deoxy-D-manno-octulosonate in the intracellular. CMP-3-deoxy-D-manno-oct-2-ulosonate:(KDO)-lipid IVA 3-deoxy-D-manno-oct-2-ulosonate transferase (EC 2.4.99.13), encoded by PANA5342_0136 or MetaCyc_GJWO_140_MONOMER.
- H(+) + (KDO)-lipid IVA + CMP <=> lipid IVA(4-) + CMP-3-deoxy-D-manno-octulosonate in the intracellular. CMP-3-deoxy-D-manno-oct-2-ulosonate:lipid IVA 3-deoxy-D-manno-oct-2-ulosonate transferase (EC 2.4.99.12), encoded by PANA5342_0136 or MetaCyc_GJWO_140_MONOMER.
- H(+) + lipid IVA(4-) + ADP <=> lipid A disaccharide + ATP in the intracellular. ATP:2,3,2',3'-tetrakis(3-hydroxytetradecanoyl)-D-glucosaminyl-beta-D-1,6-glucosaminyl-alpha-phosphate 4-O'-phosphotransferase (EC 2.7.1.130), encoded by PANA5342_2921 or MetaCyc_GJWO_2966_MONOMER.
- H(+) + lipid A disaccharide + UDP <=> UDP-2,3-bis(3-hydroxytetradecanoyl)-D-glucosamine(2-) + lipid X(2-) in the intracellular. UDP-2,3-bis(3-hydroxytetradecanoyl)glucosamine:2,3-bis-(3-hydroxytetradecanoyl)-alpha-D-glucosaminyl-1-phosphate 2,3-bis(3-hydroxytetradecanoyl)-glucosaminyltransferase (EC 2.4.1.182), encoded by PANA5342_3502 or MetaCyc_GJWO_3562_MONOMER.
- 2 H(+) + lipid X(2-) + UMP(2-) <=> UDP-2,3-bis(3-hydroxytetradecanoyl)-D-glucosamine(2-) + H2O in the intracellular. UDP-2,3-bis[(3R)-3-hydroxymyristoyl]-alpha-D-glucosamine 2,3-bis[(3R)-3-hydroxymyristoyl]-beta-D-glucosaminyl 1-phosphate phosphohydrolase (EC 3.6.1.54), encoded by PANA5342_3242 or MetaCyc_GJWO_3297_MONOMER.
- UDP-2,3-bis(3-hydroxytetradecanoyl)-D-glucosamine(2-) + holo-[acyl-carrier protein] <=> (3R)-3-Hydroxytetradecanoyl-[acyl-carrier protein] + UDP-3-O-[(3R)-3-hydroxytetradecanoyl]-D-glucosamine(1-) in the intracellular. (3R)-3-hydroxymyristoyl-[acyl-carrier protein]:UDP-3-O-[(3R)-3-hydroxymyristoyl]-alpha-D-glucosamine N-acetyltransferase (EC 2.3.1.191), encoded by PANA5342_3505.
- UDP-3-O-[(3R)-3-hydroxytetradecanoyl]-N-acetyl-alpha-D-glucosamine + holo-[acyl-carrier protein] <=> (3R)-3-Hydroxytetradecanoyl-[acyl-carrier protein] + UDP-N-acetyl-alpha-D-glucosamine(2-) in the intracellular. (R)-3-Hydroxytetradecanoly-[acyl-carrier-protein]:UDP-N-acetyl-glucosamine 3-O-(3-hydroxytetradecanoyl)transferase (EC 2.3.1.129), encoded by PANA5342_3503.
- H2O + UDP-3-O-[(3R)-3-hydroxytetradecanoyl]-N-acetyl-alpha-D-glucosamine <=> UDP-3-O-[(3R)-3-hydroxytetradecanoyl]-D-glucosamine(1-) + acetate in the intracellular. UDP-3-O-[(3R)-3-hydroxymyristoyl]-N-acetylglucosamine amidohydrolase (EC 3.5.1.108), encoded by PANA5342_3585 or MetaCyc_GJWO_3645_MONOMER.
- H2O + D-glycero-alpha-D-manno-heptose 1,7-bisphosphate <=> D-glycero-alpha-D-manno-heptose 1-phosphate + phosphate in the intracellular. D-glycero-alpha-D-manno-heptose 1,7-bisphosphate 7-phosphohydrolase (EC 3.1.3.83), encoded by PANA5342_3485.
- sedoheptulose 7-phosphate(2-) <=> D-glycero-alpha-D-manno-heptose 7-phosphate in the intracellular. D-glycero-alpha-D-manno-heptose 7-phosphate aldose-ketose-isomerase (EC 5.3.1.28), encoded by PANA5342_3430.

Genes: PANA5342_2918, MetaCyc_GJWO_2963_MONOMER, PANA5342_3871, MetaCyc_GJWO_3936_MONOMER, PANA5342_2921, MetaCyc_GJWO_2966_MONOMER, PANA5342_3502, MetaCyc_GJWO_3562_MONOMER, PANA5342_3430, PANA5342_3485, MetaCyc_GJWO_3545_MONOMER, PANA5342_0679, MetaCyc_GJWO_699_MONOMER, PANA5342_2782, PANA5342_1969, PANA5342_0136, MetaCyc_GJWO_140_MONOMER, PANA5342_0149, MetaCyc_GJWO_153_MONOMER, PANA5342_3242, MetaCyc_GJWO_3297_MONOMER, PANA5342_2568, MetaCyc_GJWO_2610_MONOMER, PANA5342_3505, PANA5342_3585, MetaCyc_GJWO_3645_MONOMER, PANA5342_3503

Subsystem: Lipopolysaccharide biosynthesis